One subsystem of 1177574.116 (emmamglass/ProbioticsAndWomensHealth), a genome-scale metabolic model of Prevotella jejuni: 6 reactions and 4 genes.
The model file names no subsystems; reactions are grouped by the subsystem or pathway that their identifiers have in BiGG, VMH, KEGG or MetaCyc, so a group may be only a fragment of its pathway.
Identifiers like pje:CRM71_05170 are KEGG genes, often of other species, which seem to stand in for this genome's matching genes.

1. NAD-dependent threonine 4-phosphate dehydrogenase, EC 1.1.1.262
   4-(Phosphonooxy)-threonine + NAD ⇌ 2-Amino-3-oxo-4-phosphonooxybutyrate + NADH + H+  (cytosol)
   Genes: pje:CRM71_05170 or rhj:HZY79_12550

2. rxn05116
   H+ + 2-Amino-3-oxo-4-phosphonooxybutyrate → 3-Amino-2-oxopropyl phosphate + CO2  (cytosol)
   Genes: pje:CRM71_05170 or rhj:HZY79_12550

3. Rxnbwi-11.D, EC 2.7.1.35
   Pyridoxal + ATP ⇌ Pyridoxal phosphate + ADP + H+  (cytosol)
   Genes: pje:CRM71_07690

4. 2.7.1.35 (Plastidal), EC 2.7.1.-
   Pyridoxol + ATP ⇌ Pyridoxine phosphate + ADP + H+  (cytosol)
   Genes: pje:CRM71_07690

5. 2.7.1.35 (Plastidal)
   PM + ATP ⇌ Pyridoxamine phosphate + ADP + H+  (cytosol)
   Genes: pje:CRM71_07690

6. O-Phospho-4-hydroxy-L-threonine:2-oxoglutarate aminotransferase, EC 2.6.1.52
   4-(Phosphonooxy)-threonine + 2-Oxoglutarate ⇌ 2-Oxo-3-hydroxy-4-phosphobutanoate + L-Glutamate  (cytosol)
   Genes: pje:CRM71_10480

Genes: pje:CRM71_05170, rhj:HZY79_12550, pje:CRM71_07690, pje:CRM71_10480

Subsystem: Vitamin B6 metabolism